One subsystem of AGORA2 Streptococcus agalactiae STIR CD 21, a genome-scale metabolic model of Streptococcus agalactiae STIR CD 21, version 2.01: 475 reactions and 122 genes.

1. Demand for ATP, Cytosolic
   ATP + H2O -> ADP + H+ + phosphate  (cytosol)

2. DNA replication
   -> DNA replication  (cytosol)
   Genes: SAG0125_RS120900 and (SAG0125_RS112965 or WP_001152975.1) and unknown gene and SAG0125_RS116600 and (WP_000246611.1 or SAG0125_RS111645) and SAG0125_RS115095 and (WP_000734873.1 or SAG0125_RS114285 or WP_000196863.1 or WP_000838179.1) and (gyrB or QOR44_RS03030 or SAG0125_RS119650) and (SAG0125_RS115665 or dnaA) and SAG0125_RS118530 and SAG0125_RS118810 and SAG0125_RS116840 and unknown gene and SAG0125_RS119485 and SAG0125_RS116605 and (QOR44_RS07790 or SAG0125_RS119320) and (WP_000282451.1 or SAG0125_RS120530) and (SAG0125_RS112870 or SAG0125_RS112100) and SAG0125_RS116670 and SAG0125_RS120120 and SAG0125_RS118715 and SAG0125_RS115660 and (SAG0125_RS119325 or WP_000221690.1)

3. Protein biosynthesis
   -> Protein biosynthesis  (cytosol)
   Genes: SAG0125_RS116315 and SAG0125_RS113985 and SAG0125_RS120345 and SAG0125_RS116270 and SAG0125_RS116260 and SAG0125_RS113495 and SAG0125_RS116305 and SAG0125_RS116340 and SAG0125_RS117880 and SAG0125_RS113520 and SAG0125_RS112710 and (SAG0125_RS116845 or fmt) and SAG0125_RS114700 and SAG0125_RS115870 and SAG0125_RS114520 and SAG0125_RS120835 and SAG0125_RS115720 and SAG0125_RS119720 and SAG0125_RS117375 and unknown gene and SAG0125_RS119420 and SAG0125_RS116225 and SAG0125_RS118905 and SAG0125_RS117805 and SAG0125_RS116265 and SAG0125_RS0111230 and SAG0125_RS116250 and SAG0125_RS120535 and SAG0125_RS118360 and SAG0125_RS113995 and SAG0125_RS116295 and SAG0125_RS119715 and SAG0125_RS114060 and SAG0125_RS112045 and unknown gene and SAG0125_RS114055 and SAG0125_RS112635 and SAG0125_RS120335 and SAG0125_RS116335 and unknown gene and SAG0125_RS115610 and SAG0125_RS112665 and SAG0125_RS113305 and SAG0125_RS116330 and SAG0125_RS119750 and SAG0125_RS114815 and SAG0125_RS114820 and SAG0125_RS116255 and SAG0125_RS119725 and SAG0125_RS114295 and SAG0125_RS116310 and SAG0125_RS116290 and SAG0125_RS119730 and SAG0125_RS113550 and SAG0125_RS118630 and SAG0125_RS117655 and SAG0125_RS117365 and SAG0125_RS118915 and SAG0125_RS116210 and SAG0125_RS116280 and SAG0125_RS115855 and SAG0125_RS112040 and SAG0125_RS112915 and SAG0125_RS116300 and SAG0125_RS115190 and SAG0125_RS116245 and SAG0125_RS116970 and SAG0125_RS113545 and SAG0125_RS118215 and SAG0125_RS116285 and SAG0125_RS120525 and SAG0125_RS116325 and SAG0125_RS113935 and (SAG0125_RS114895 or SAG0125_RS116275) and SAG0125_RS116320 and SAG0125_RS116220 and SAG0125_RS120340

4. RNA transcription
   -> RNA transcription  (cytosol)
   Genes: SAG0125_RS113905 and SAG0125_RS120895 and SAG0125_RS120880 and SAG0125_RS120875 and SAG0125_RS113840 and unknown genes and SAG0125_RS118100 and SAG0125_RS113315 and SAG0125_RS113320 and (SAG0125_RS117955 or WP_000754611.1) and SAG0125_RS116215 and (rpoD or SAG0125_RS114280)

Boundary reactions, cytosol, leaves the system: 5-deoxyribose; 5-Methylthio-D-ribose; Hydroquinone; Sodium; Biotin; 5-Deoxyadenosine; teichuronic acid (GlcA + GalNac, 45 repeating unit).

Boundary reactions, cytosol, both ways: 4,5-dihydroxy-2,3-pentanedione; Produced biomass; Peptidoglycan polymer (n-1 subunits); Sulfur.

Boundary reactions, extracellular space, both ways: 1-hydroxy S-ibuprofen; 1-hydroxy S-ibuprofen-glucuronide; 1-OH-midazolam-glucuronide; 1-OH-midazolam; meso-2,6-Diaminoheptanedioate; 2-hydroxy-atorvastatin-acid / ortho-hydroxy-atorvastatin acid; 2-hydroxy-atorvastatin-acyl-glucuronide; 2-hydroxy-atorvastatin-lactone / ortho-hydroxy-atorvastatin lactone; 2-hydroxy-atorvastatin-lactone-glucuronide; 2-hydroxy-S-ibuprofen; 2-hydroxy S-ibuprofen-glucuronide; 2-Hydroxycarbamazepine; 2-Hydroxy Carbamazepine Glucuronide; 2-Hydroxymetronidazole; 2-Hydroxymetronidazole Glucuronide; 3-hydroxy S-ibuprofen; 3-hydroxy S-ibuprofen-glucuronide; 3-methoxy-acetaminophen; 3-Hydroxycarbamazepine; 3-Hydroxy Carbamazepine Glucuronide; 3-Hydroxydesloratadine; 3-Hydroxydesloratadine Glucuronide; 3-Hydroxy N-Desethylamiodarone (3-Hydroxy_MDEA) (M8); 3-Hydroxy N-Desethylamiodarone Glucuronide (3-Hydroxy_MDEA_Glc) (M15); 3-Hydroxymorphinan; 3-Hydroxymorphinan O-Glucuronide; 4-Amino-5-hydroxymethyl-2-methylpyrimidine; 4-Dehydroxytempol; 4-Dehydroxytempol 1-O-Glucuronide; 4-OH-midazolam-glucuronide; 4-Hydroxydiclofenac; 4-Hydroxydiclofenac Glucuronide; 4-Hydroxybenzyl Ketoprofen; 4-Hydroxybenzyl Ketoprofen Glucuronide; 4-Hydroxy Levamisole (M1); 4-Hydroxy Levamisole Glucuronide; 4-Hydroxymethamphetamine; 4-Hydroxymethamphetamine Glucuronide; 4-Hydroxypropanolol; 4-Hydroxypropranolol Glucuronide; 4-Hydroxytriazolam; 4-Hydroxy Triazolam Glucuronide; 4-Hydroxyvoriconazole; 4-Hydroxyvoriconazole Glucuronide; 4-OH-midazolam; 5-Hydroxy-Sulfapyridine; 5-Hydroxy-Sulfapyridine-O-Glucuronide; 5-hydroxy-fluvastatin; 5-hydroxy-fluvastatin-glucuronide; 6-beta-OH-gliclazide; 6-beta-OH-gliclazide-glucuronide; 6-hydroxy-fluvastatin; 6-hydroxy-fluvastatin-glucuronide; 7-beta-OH-gliclazide; 7-beta-OH-gliclazide-glucuronide; 7-hydroxy-Efavirenz; 7-hydroxy-Efavirenz Glucuronide; 8,14-Dihydroxyefavirenz; 8,14-Dihydroxyefavirenz Glucuronide; 8-hydroxy-Efavirenz; 8-hydroxy-Efavirenz Glucuronide; chenodeoxycholate; N-Hydroxylated Phenacetin; N-Hydroxylated Phenacetin Glucuronide; R-6-Hydroxywarfarin; R-6-Hydroxywarfarin Glucuronate; R-7-Hydroxywarfarin; R-7-Hydroxy Warfarin Glucuronate; R-8-Hydroxywarfarin; R-8-Hydroxywarfarin Glucuronate; S-4-Hydroxywarfarin; S-4-Hydroxywarfarin Glucuronate; S-6-Hydroxywarfarin; S-6-Hydroxywarfarin Glucuronate; Acetate; Acetyl 4-Aminobenzoylglycine; Acetyl 4-Aminobenzoylglycine Glucuronide; Acetaldehyde; N-acetyl-D-glucosamine; acetaminophen/ paracetamol; Acetaminophen Glucuronide; Acetaminophen glucuronide; N-acetylneuraminate; (R)-Acetoin; Adenine; Adenosylcobalamin; L-alanine; L-alanyl-L-aspartate; L-alanyl-L-glutamine; L-alanyl-L-glutamate; L-alanylglycine; L-alanyl-L-histidine; L-alanyl-L-leucine; L-alanyl-L-threonine; 4-Hydroxyalprazolam; 4-Hydroxyalprazolam Glucuronide; Alpha-Hydroxyalprazolam; Alpha-Hydroxyalprazolam Glucuronide; Desmethylalfentanil (AM14); Desmethylalfentanil Glucuronide (AM14 Glucuronide); AM1c (cyclosporine); AM1c-glucuronide (cyclosporine); N-(4-Hydroxyphenyl)Propanamide (AM5); N-(4-Hydroxyphenyl)Propanamide Glucuronide (AM5 Glucuronide); Desmethylnoralfentanil (AM6); Desmethylnoralfentanil Glucuronide (AM6 Glucuronide); Amiodarone; Carboxylamiodarone (M12); Carboxylamiodarone Glucuronide (M19); Amiodarone Glucuronide (M16); 4-Aminobenzoylglycine; 4-Aminobenzoylglycine Glucuronide; Oxidation Product Of M3 M6; Amantadine M6 Glucuronide; L-arabinose; Arbutin; L-arginine; Arsenobetaine; L-asparagine; L-aspartate; atorvastatin-acid; atorvastatin-acyl-glucuronide / G2; atorvastatin-ether-glucuronide -G1; atorvastatin-lactone; atorvastatin-lactone-ether-glucuronide / G3; (Bis-(P-Hydroxyphenyl)-Pyridyl-2-Methane; Bis-(P-Hydroxy-Phenyl)-Pyridyl-2-Methane Glucuronide; BILR 355; BILR M10; BILR M12; BILR M14; BILR M15; BILR M16; BILR M7; Bosentan; Bosentan Glucuronide; Biotin; benzoate; Benzoic Acid Glucuronide; calcium(2+); S-carboxy ibuprofen; S-carboxy ibuprofen glucuronide; Carbamazepine; Carbamazepine Glucuronide; Cadmium; CD6168; CD6168 Glucuronide; cellobiose; L-cysteinylglycine; Chloramphenicol.

Boundary reactions, extracellular space, both ways: Chloramphenicol 3-Glucuronide; Choline; Cholate; Choline sulfate; Citrate; Chloride; Celecoxib; Carboxycelecoxib; Carboxycelecoxib Glucuronide; Celecoxib Glucuronide; Clopidogrel Carboxylic Acid; Clopidogrel Acyl-Beta-D-Glucuronide; Carbon dioxide; Co2+; L-Carnitine; cerivastatin-M1; cerivastatin-M23; crotonobetaine; Cu2+; cerivastatin-M1-glucuronide; cerivastatin-M23-glucuronide; L-cysteine; Deaminated Amiodarone (M5); Deaminated Amiodarone Glucuronide (M14); Diclofenac; Diclofenac Acyl Glucuronide; deoxycholic acid; Di-N-Desethylamiodarone (DDEA); Di-N-Desethylamiodarone Glucuronide Conjugate (DDEA_Glc); Desmethylastemizole; Desmethylastemozole Glucuronide; Gemcitabine; 2,2-Difluorodeoxyuridine; glycochenodeoxycholate; 1,4-Dihydroxy-2-naphthoate; Diacetyl; Digoxin; Digoxin 16-Glucuronide; Deleobuvir; Deleobuvir Glucuronide; 5-O-Desmethyl Donepezil; 6-O-Desmethyldonepezil; Donepezil Metabolite M11; Donepezil Metabolite M12; Donepezil Metabolite M13; Donepezil Metabolite M14; Donepezil Metabolite M9; Etravarine Dihydroxylated (M4, M5, M6); Etravarine Dihydroxylated Glucuronide; Dihydroxyvoriconazole; Dihydroxyvoriconazole Glucuronide; 2-deoxy-D-ribose; Dextrorphan; Dextrorphan O-Glucuronide; Efavirenz; Efavirenz Glucuronide; Eltrombopag; Eltrombopag Glucuronide (M2); Eltrombopag M3 (Glucuronide Conjugate); Eltrombopag M4 (Glucuronide Conjugate); Estradiol c; 17beta-estradiol 3-glucosiduronic acid; Estriol c; 16-Glucuronide-estriol; Estrone cytosol; estrone 3-glucosiduronic acid; Ethanol; Ezetimibe; Ezetimibe Glucuronide; Fe2+; Fe3+; Ferrichrome; Formate; D-Fructose; fluvastatin; fluvstatin-glucuronide; des-isopropyl-dihydro-fluvastatin-tetranor; des-isopropyl-dihydro-fluvastatin-tetranor-glucuronide; D-Galactose; galactitol; D-Glucosamine; gamma-butyrobetaine; glycocholate; glucuronide-conjugate of 3-methoxy-acetaminophen; D-glucose; D-glucuronate; L-glutamine; Galantamine; Galantamine Glucuronide; L-glutamate; Glycine; Glycyl-L-asparagine; Glycyl-L-aspartate; glycine betaine; Glycerol; Glycerol 3-phosphate; Gly-Cys; Glycyl-L-glutamine; Glycyl-L-glutamate; Glycylleucine; Glycyl-L-methionine; Glycylphenylalanine; Glycylproline; Glycyl-L-tyrosine; Gemfibrozil; Gemfibrozil 1-O-Beta-Glucuronide; Gemfibrozil M1 (4-Ring Hydroxylated Metabolite); Gemfibrozil M2 (Benzyl Alcohol Metabolite); Gemfibrozil M3 (Benzoic Acid Metabolite); M3 Glucuronide; M2 Glucuronide; M1 Glucuronide; glucuronide-thiomethyl-acetaminophen conjugate; proton; Water; Hydrogen sulfide; L-histidine; Hesperetin; Hesperetin 3,7-Diglucuronide; Hesperetin 3-O-Glucuronide (Aglycone Of Hesperidin); Hesperetin 3-O-Sulfate; Hesperetin 3-O-Glucuronide 7-Sulfate; Hesperetin 7-O-Glucuronide (Aglycone Of Hesperidin); Hesperetin 7-O-Sulfate; Hesperetin 7-O-Glucuronide 3-Sulfate; ibuprofen-S; ibuprofen acyl glucuronide; L-isoleucine; Indomethacin; Indomethacin Glucuronide; Indinavir; Indanyl Glucuronide M1; Isosorbide 5-Mononitrate; Isosorbide 5-Mononitrate 2-Beta-D-Glucuronide; potassium; Ketoprofen (2-(3-Benzoylphenyl)Propionic Acid); Ketoprofen Glucuronide; D-lactate; L-lactate; L-leucine; Losartan-E3174/ losartan-M6; Losartan; Losartan-N1-glucuronide; Losartan-M4 (glucuronide derivative); Losartan-N2-glucuronide / Losartan-M7; L-lysine; Maltose; Maltohexaose; maltotriose; D-Mannose.

Boundary reactions, extracellular space, both ways: mannotriose (beta-1,4); Midazolam; Midazolam Glucuronide; Midazolam-Glucuronide; D-Methionine; L-methionine; L-methionyl-L-alanine; L-methionine-R-sulfoxide; L-Methionine Sulfoxide; magnesium; Misonidazole; Misonidazole Glucuronide; Mn2+; D-Mannitol; Menaquinone 7; Menaquinone 8; Morphine; Morphine 3-Glucuronide; Morphine 6-Glucuronide; Metronidazole; Metronidazole Beta-D-Glucuronide; Sodium; Nicotinate; Ammonium; Nisoldipine (M5); Nisoldipine (M5) Glucuronide; Norverapamil; Norverapamil Glucuronide; O2; O-Desmethylepigalantamine; O-Desmethylepigalantamine Glucuronide; O-Desmethylgalantamine; O-Desmethylgalantamine Glucuronide; Etravarine Monohydroxylated (M1, M2, M3); Etravarine Monohydroxylated Glucuronide (M7); P-Hydroxyphenobarbital; Phenobarbital O-Glucuronide; Ornithine; L-phenylalanine; Protoheme; p-hydroxyphenylpropionic acid; 3-(3-Hydroxyphenyl)Propionate Glucuronide; Phenacetin Glucuronide; hydrogenphosphate; (R)-Pantothenate; L-proline; Probenecid; Probenecid Acyl Beta-D-Glucuronide; Prontosil; Prontosil Glucuronide; Propranolol; Propranolol Glucuronide; Paroxetine Mi; Paroxetine Mii; Paroxetine Mii Glucuronide; Paroxetine Mi Glucuronide; Putrescine; pitavastatin; pitavastatin-glucuronide; pullulan (n=1200 repeat units, alpha-1,4 and alph-1,6 bounds); pravastatin; pravastatin glucuronide; Ubiquinone-8; R406; Lactam N-Glucuronide Of R406; R529; Glucuronide R529; Regorafenib; regorafenib-N-ß-glucuronide; Repaglinide; Repaglinide Acyl-Beta-D-Glucuronide; D-ribose; Riboflavin; SKF 104557 (N-Despropyl Ropinirole); SKF 104557 Carbamyl Glucuronide; SKF 96990; SKF 96990 Glucuronide; Hydroxy Ropinirole; SKF 89124 Glucuronide; rosuvastatin; rosuvastatin-glucuronide; Salicin; Sb-611855 (Intermediate Of M3); Sb_Y (Intermediate Of M4); D-glucitol; SCH 488128; SCH 57871; SCH 57871 Glucuronide; L-serine; Nw 1689 (N-Dealkylated Safinamide); Nw 1689 Acyl Glucuronide; Sulfathiazole; Sulfathiazole Glucuronide; simvastatin-acyl-glucuronide; 2-Sulfamoylacetylphenol; 2-Sulfamoylacetylphenol Glucuronide; simvastatin dihydroxy acid form; SN-38; SN38 glucuronide; sulfate; Spermidine; Sulfinpyrazone; Sulfinpyrazone Glucuronide; Sulfinpyrazone Sulfone; Sulfinpyrazone Sulfone Glucuronide; Sitagliptin; Sitagliptin M3 (Ether Glucuronide Conjugate Of A Hydroxylated Derivative); Sitagliptin M4 (N-Carbomyl Glucuronide Conjugate); Succinate; Sucrose; N-(2-Methyl-3-Chlorophenyl)-Anthranilic Acid; Taurine; taurocholate; taurochenodeoxycholate; Taurodeoxycholic acid; Troglitazone; Troglitazone Glucuronide; Thiamin; L-threonine; thiomethyl-sulphoxide-conjugate-acetaminophen; Tolfenamic Acid; Tolfenamic Acid 1A; Tolfenamic Acid 1B; Tolfenamic Acid 1X; Tolfenamic Acid 2; Tolfenamic Acid 2A; Tolfenamic Acid 3; Tolfenamic Acid 4; N-(2-Hydroxymethyl-3-Chlorophenyl)-Anthranilic Acid; N-(2-Hydroxymethyl-3-Chloro-4-Hydroxyphenyl)-Anthranilic Acid; N-(2-Formyl-3-Chlorophenyl) Anthranilic Acid; N-(2-Methyl-3- Chloro-4-Hydroxyphenyl)-Anthranilic Acid; Tolfenamic Acid M4A; N-(2-Methyl-3-Chloro-5-Hydroxyphenyl)-Anthranilic Acid; Tolfenamic Acid M5A; Tolfenamic Acid M5B; N-(2-Carboxy-3-Chlorophenyl)-Anthranilic Acid; N-(2-Methyl-3-Chloro-4-Metoxyphenyl)-Anthranilic Acid; Telmisartan; Telmisartan Glucuronide; thiomethyl-conjugate-acetaminophen; Tolcapone; Tolcapone N-Acetyl Amino Metabolite; Tolcapone N-Acetyl Amino Glucuronide; Tolcapone Amine Derivative; Tolcapone Amine Glucuronide; Tolcapone 3-Beta-D-Glucuronide; Tempol 1-O-Glucuronide And 4-O-Glucoside; Tempol 4-O-Glucoside; Tempol 4-O-Glucuronide.

Boundary reactions, extracellular space, both ways: Tempol Hydroxylamine; Trehalose; L-tryptophan; thiomethyl-sulphoxide-acetaminophen-glucuronide; L-tyrosine; uracil; Urea; L-valine; Xanthine; Zinc.

Subsystem: Exchange/demand reaction